Pathway: Biosynthesis of nucleotide sugars - Bacillus sp. RZ2MS9
KEGG pathway bacr01250
Organism: Bacillus sp. RZ2MS9 (Prokaryotes > Bacteria > Bacilli > Bacillus)
Genes are placed on KEGG's reference pathway by orthology. The organism may not use every step.
Only part of this genome's gene assignments is listed here.
Class: Pathway map

[UDP-MurNAc biosynthesis, Fru-6P => UDP-MurNAc (module M00995, complete in this genome)]
1) D-Fructose 6-phosphate => D-Glucosamine 6-phosphate. L-Glutamine + D-Fructose 6-phosphate <=> L-Glutamate + D-Glucosamine 6-phosphate (R00768, EC 2.6.1.16). Catalysed by glutamine---fructose-6-phosphate transaminase (isomerizing): glmS (BHV55_00970).
2) D-Glucosamine 6-phosphate => alpha-D-Glucosamine 1-phosphate. Reaction R02060.
3) alpha-D-Glucosamine 1-phosphate => N-Acetyl-alpha-D-glucosamine 1-phosphate. Acetyl-CoA + alpha-D-Glucosamine 1-phosphate <=> CoA + N-Acetyl-alpha-D-glucosamine 1-phosphate (R05332, EC 2.3.1.157). Catalysed by bifunctional UDP-N-acetylglucosamine pyrophosphorylase / glucosamine-1-phosphate N-acetyltransferase: glmU (BHV55_00280).
4) N-Acetyl-alpha-D-glucosamine 1-phosphate => UDP-N-acetyl-alpha-D-glucosamine. UTP + N-Acetyl-alpha-D-glucosamine 1-phosphate <=> Diphosphate + UDP-N-acetyl-alpha-D-glucosamine (R00416, EC 2.7.7.23). Catalysed by bifunctional UDP-N-acetylglucosamine pyrophosphorylase / glucosamine-1-phosphate N-acetyltransferase: glmU.
5) UDP-N-acetyl-alpha-D-glucosamine => UDP-N-acetyl-3-(1-carboxyvinyl)-D-glucosamine. Phosphoenolpyruvate + UDP-N-acetyl-alpha-D-glucosamine <=> UDP-N-acetyl-3-(1-carboxyvinyl)-D-glucosamine + Orthophosphate (R00660, EC 2.5.1.7). Catalysed by UDP-N-acetylglucosamine 1-carboxyvinyltransferase: murA (BHV55_26330), murA (BHV55_26565).
6) UDP-N-acetyl-3-(1-carboxyvinyl)-D-glucosamine => UDP-N-acetylmuramate. Reaction R03191 or R03192.

[Further reactions]
  dTDP-glucose => dTDP-4-oxo-6-deoxy-D-glucose. dTDP-glucose <=> dTDP-4-oxo-6-deoxy-D-glucose + H2O (R06513, EC 4.2.1.46). Catalysed by dTDP-glucose 4,6-dehydratase: rfbB (BHV55_06480).
  UDP-N-acetyl-alpha-D-glucosamine <=> UDP-N-acetyl-D-mannosamine (R00420, EC 5.1.3.14). Catalysed by UDP-N-acetylglucosamine 2-epimerase (non-hydrolysing): wecB (BHV55_25855).
  D-Glucose 1-phosphate => ADP-glucose. ATP + D-Glucose 1-phosphate <=> Diphosphate + ADP-glucose (R00948, EC 2.7.7.27). Catalysed by glucose-1-phosphate adenylyltransferase: glgD (BHV55_24295), glgC (BHV55_24300).

[Modules complete in this genome]
  UDP-GlcNAc biosynthesis, prokaryotes, Fru-6P => UDP-GlcNAc (M00909)
  UDP-MurNAc biosynthesis, Fru-6P => UDP-MurNAc (M00995)
  UDP-ManNAcA biosynthesis, UDP-GlcNAc => UDP-ManNAcA (M01014)
